Drug metabolism in Homo sapiens (part 4 of 7)
Subsystem of Recon3D (esig626/Metabolic_Networks), a genome-scale metabolic model of Homo sapiens. It holds 573 reactions and 55 genes.

228. NDERSVitr
   N-desmethyl-rosuvastatin [cytosol] <-> N-desmethyl-rosuvastatin [endoplasmic reticulum]

229. demethylation of nitropyridine metabolite of nifedipine in hepatocytes (NFDDMEThr)
   S-Adenosyl-L-Homocysteine + Nitropyridine metabolite of nifedipine -> S-Adenosyl-L-Methionine + acid metabolite of nifedipine  (endoplasmic reticulum)
   Evidence: PMID 3203042, 12814972, 3609112
   Note: The most important site of oxidative drug metabolism of nifedipine is the hepatic cytochrome P-450 system, the activity of which can be altered by various factors. In vitro expriments suggested, CYP3A4 ; CYP3A5 both contribute to nifedipine biotransformation in human liver microsomes, with CYP3A5 being metabolically less active than CYP3A4 in general. Direct evidence of extensive trans-hepatic extraction of nifedipine in man has confirmed that the liver is the principal site of first pass metabolism.

230. oxidation of acid metabolite of nifedipine in hepatocytes (NFDACOXDhc), EC 1.14.13.-, 1.14.14.1
   Oxygen + H+ + NADPH + acid metabolite of nifedipine -> H2O + NADP+ + hydroxy metabolite of nifedipine  (endoplasmic reticulum)
   Genes: CYP3A4 or CYP3A5
   Evidence: PMID 3203042, 12814972, 3609112
   Note: The most important site of oxidative drug metabolism of nifedipine is the hepatic cytochrome P-450 system, the activity of which can be altered by various factors. In vitro expriments suggested, CYP3A4 ; CYP3A5 both contribute to nifedipine biotransformation in human liver microsomes, with CYP3A5 being metabolically less active than CYP3A4 in general. Direct evidence of extensive trans-hepatic extraction of nifedipine in man has confirmed that the liver is the principal site of first pass metabolism.

231. NFDOHitr
   hydroxy metabolite of nifedipine [endoplasmic reticulum] <-> hydroxy metabolite of nifedipine [cytosol]

232. lactonization of hydroxy metabolite of nifedipine in hepatocytes (NFDLAChc)
   H+ + hydroxy metabolite of nifedipine <-> H2O + lactone form of nifedipine  (cytosol)
   Evidence: PMID 3203042, 12814972, 3609112
   Note: The most important site of oxidative drug metabolism of nifedipine is the hepatic cytochrome P-450 system, the activity of which can be altered by various factors. In vitro expriments suggested, CYP3A4 ; CYP3A5 both contribute to nifedipine biotransformation in human liver microsomes, with CYP3A5 being metabolically less active than CYP3A4 in general. Direct evidence of extensive trans-hepatic extraction of nifedipine in man has confirmed that the liver is the principal site of first pass metabolism.

233. exit of lactone form of nifedipine into portal vein (NFDLACtep)
   lactone form of nifedipine [cytosol] <-> lactone form of nifedipine [extracellular space]
   Evidence: PMID 3203042
   Note: no transporter has been identified

234. exit of hydroxy metabolite of nifedipine into portal vein (NFDOHtep)
   hydroxy metabolite of nifedipine [cytosol] <-> hydroxy metabolite of nifedipine [extracellular space]
   Evidence: PMID 3203042
   Note: no transporter has been identified

235. NFDACitr
   acid metabolite of nifedipine [endoplasmic reticulum] <-> acid metabolite of nifedipine [cytosol]

236. exit of acid metabolite of nifedipine into portal vein (NFDACtep)
   acid metabolite of nifedipine [cytosol] <-> acid metabolite of nifedipine [extracellular space]
   Evidence: PMID 3203042
   Note: no transporter has been identified

237. PAPitr
   Adenosine 3,5-Bismonophosphate [endoplasmic reticulum] <-> Adenosine 3,5-Bismonophosphate [cytosol]

238. glucuronidation of thiomethyl-acetaminophen conjugate in hepatocytes (GTACMPhr)
   Uridine-5'-Diphosphate-Glucuronate + thiomethyl-conjugate-acetaminophen -> H+ + Uridine Diphosphate + glucuronide-thiomethyl-acetaminophen conjugate  (endoplasmic reticulum)
   Evidence: PMID 1026559
   Note: minor oxidative metabolites of acetaminophen, i.e., thiomethyl & thiomethyl-sulphoxide are glucuronidated ; sulphated for release into hepatic vein, ; finally in urine. One proton added to prodcut side for element & charge balance.

239. GTACMPitr
   glucuronide-thiomethyl-acetaminophen conjugate [cytosol] <-> glucuronide-thiomethyl-acetaminophen conjugate [endoplasmic reticulum]

240. formation of thiomethyl-sulphoxide-conjugate of acetaminophen in hepatocytes (THSACMPhr)
   Oxygen + H+ + NADPH + thiomethyl-conjugate-acetaminophen -> H2O + NADP+ + thiomethyl-sulphoxide-conjugate-acetaminophen  (endoplasmic reticulum)
   Evidence: PMID 11215692
   Note: minor oxidative metabolite of acetaminophen

241. glucuronidation of thiomethyl-sulphoxide-conjugate of acetaminophen in hepatocytes (TSACMGLUChr)
   Uridine-5'-Diphosphate-Glucuronate + thiomethyl-sulphoxide-conjugate-acetaminophen -> H+ + Uridine Diphosphate + thiomethyl-sulphoxide-acetaminophen-glucuronide  (endoplasmic reticulum)
   Evidence: PMID 1026559
   Note: minor oxidative metabolites of acetaminophen, i.e., thiomethyl & thiomethyl-sulphoxide are glucuronidated ; sulphated for release into hepatic vein, ; finally in urine. One proton added to prodcut side for element & charge balance.

242. TSACMGLUCitr
   thiomethyl-sulphoxide-acetaminophen-glucuronide [cytosol] <-> thiomethyl-sulphoxide-acetaminophen-glucuronide [endoplasmic reticulum]

243. THSACMPitr
   thiomethyl-sulphoxide-conjugate-acetaminophen [endoplasmic reticulum] <-> thiomethyl-sulphoxide-conjugate-acetaminophen [cytosol]

244. sulphation of thiomethyl-sulphoxide-conjugate of acetaminophen in hepatocytes (TSACMSULhc)
   3'-Phosphoadenylyl Sulfate + thiomethyl-sulphoxide-conjugate-acetaminophen -> H+ + Adenosine 3,5-Bismonophosphate + thiomethyl-sulphoxide-acetaminophen-sulphate  (cytosol)
   Evidence: PMID 1026559
   Note: minor oxidative metabolites of acetaminophen, i.e., thiomethyl & thiomethyl-sulphoxide are glucuronidated ; sulphated for release into hepatic vein, ; finally in urine. One proton added to prodcut side for element & charge balance.

245. efflux of thiomethyl-sulphoxide-acetaminophen-sulphate into hepatic vein (TSACMSULtev)
   H2O [cytosol] + ATP [cytosol] + thiomethyl-sulphoxide-acetaminophen-sulphate [cytosol] -> H+ [cytosol] + ADP [cytosol] + Orthophosphate [cytosol] + thiomethyl-sulphoxide-acetaminophen-sulphate [extracellular space]
   Evidence: PMID 1026559, 11215692
   Note: The urinary metabolites after a therapeutic dose of paracetamol were identified as free paracetamol, paracetamol sulphate, 3-hydroxy-paracetamol-3-sulphate, 3-methoxy-paracetamol sulphate, paracetamol glucuronide, 3-methoxy-paracetamol glucuronide, paracetamol 3-cysteine conjugate ; paracetamol 3-mercapturate.

246. TMACMPitr
   thiomethyl-conjugate-acetaminophen [endoplasmic reticulum] <-> thiomethyl-conjugate-acetaminophen [cytosol]

247. sulphation of thiomethyl-acetaminophen conjugate in hepatocytes (STACMPhc)
   3'-Phosphoadenylyl Sulfate + thiomethyl-conjugate-acetaminophen -> H+ + Adenosine 3,5-Bismonophosphate + sulphate-conjugate of thiomethyl-acetaminophen  (cytosol)
   Evidence: PMID 1026559
   Note: minor oxidative metabolites of acetaminophen, i.e., thiomethyl & thiomethyl-sulphoxide are glucuronidated ; sulphated for release into hepatic vein, ; finally in urine. One proton added to prodcut side for element & charge balance.

248. efflux of sulphate-thiomethyl-acetaminophen conjugate into hepatic vein (STACMPtev)
   H2O [cytosol] + ATP [cytosol] + sulphate-conjugate of thiomethyl-acetaminophen [cytosol] -> H+ [cytosol] + ADP [cytosol] + Orthophosphate [cytosol] + sulphate-conjugate of thiomethyl-acetaminophen [extracellular space]
   Evidence: PMID 1026559, 11215692
   Note: The urinary metabolites after a therapeutic dose of paracetamol were identified as free paracetamol, paracetamol sulphate, 3-hydroxy-paracetamol-3-sulphate, 3-methoxy-paracetamol sulphate, paracetamol glucuronide, 3-methoxy-paracetamol glucuronide, paracetamol 3-cysteine conjugate ; paracetamol 3-mercapturate.

249. CRVSM31itr
   cerivastatin-M31 [cytosol] <-> cerivastatin-M31 [endoplasmic reticulum]

250. CRVSM22itr
   cerivastatin-M22 [endoplasmic reticulum] <-> cerivastatin-M22 [cytosol]

251. de-lactonization of cerivastatin-M22 to cerivastatin-M1 in hepatocytes (CRVSM1SPhc)
   H2O + H+ + S-Adenosyl-L-Homocysteine + cerivastatin-M22 -> S-Adenosyl-L-Methionine + cerivastatin-M1  (cytosol)
   Evidence: PMID 9172950, 11950779, 15801541
   Note: glucuronidation is a mjor pathway for inter-conversion of free acid form ; lactone forms, ; subsequent elimination of the drug. CH3 in product not accounted for, hence, methyl group acceptor (SAH) ; donor (SAM) added for element & charge balance.

252. formation of 3-methoxy-acetaminophen in hepatocytes (3MEACMPhc)
   S-Adenosyl-L-Methionine + 3-hydroxy-acetaminophen -> H+ + S-Adenosyl-L-Homocysteine + 3-methoxy-acetaminophen  (cytosol)
   Evidence: PMID 6705983, 3936286, 12418493, 12211390
   Note: Provison of methyl group by SAM. The methyl group of the thiomethyl derivatives originated from methionine in a reaction system believed to involve cysteine conjugate-lyase ; the thiomethyl shunt. Methionine acts as methyl group donor via SAM (PMID: 12211390). One proton added to product side for element & charge balance.

253. sulphation of 3-methoxy-acetaminophen in hepatocytes (S3MEACMPhc)
   3'-Phosphoadenylyl Sulfate + S-Adenosyl-L-Homocysteine + 3-methoxy-acetaminophen -> Adenosine 3,5-Bismonophosphate + S-Adenosyl-L-Methionine + sulphate-conjugate-3-methoxy-acetaminophen  (cytosol)
   Evidence: PMID 1026559, 11215692
   Note: A comparison has been made of the urinary metabolites of volunteers who had taken therapeutic doses of paracetamol with those of persons who had taken an overdose in an attempt to highlight the metabolic changes associated with massive doses. The urinary metabolites after a therapeutic dose of paracetamol were identified as free paracetamol, paracetamol sulphate, 3-hydroxy-paracetamol-3-sulphate, 3-methoxy-paracetamol sulphate, paracetamol glucuronide, 3-methoxy-paracetamol glucuronide, paracetamol 3-cysteine conjugate ; paracetamol 3-mercapturate. Demethylation mechanism added for element & c

254. thioesterase/ hydrolase for release of des-isoproylpropionic-acid-fluvastatin in hepatocytes (PROFVShc)
   H2O + 2 S-Adenosyl-L-Methionine + des-isoproylpropionic-acid-fluvastatin-CoA -> 2 H+ + 2 S-Adenosyl-L-Homocysteine + CoA + des-isoproylpropionic-acid-fluvastatin  (cytosol)
   Evidence: PMID 9804052, 8104114
   Note: The pathways of metabolism of FV In humans were : 1) hydroxylation at the 5- ; 6-positions of the Indole ring, 2) loss of the 1-isopropyl group, 3) i-oxldatIon, 4) lactone formation, 5) formation of the threo-isomer, ; 6) conjugatIon with eithr glucuronic acid or sulfate. Fluvastatin is almost completely metabolized in the liver by hydroxylation, N-dealkylation, ; beta-oxidation (Dain et al., 1993) before fecal excretion (> 90%) (Tse et al., 1992). C2H3 in reactant not accounted for.

255. demethylation of AM1A to AM1A4N in hepatocytes (AM1A4NCShc)
   H+ + S-Adenosyl-L-Homocysteine + AM1A (cyclosporine) -> S-Adenosyl-L-Methionine + AM1A4N (cyclosporine)  (cytosol)
   Evidence: PMID 8361996, 2568911, 10503812
   Note: Christians et al. (1991e) proposed a metabolic pathway after metabolism of cyclosporin metabolites with a defined structure by human liver microsomes, identification of the metabolites generated ; further metabolism of these isolated metabolites. 1986). It consists of four main branches originating from metabolites AM l, AM9, AM lc ; AM4N of which AM 1, AM9 ; AM4N are considered to be first generation metabolites, originating directly from cyclosporin. One proton added to reactant side for element & charge balance.

256. efflux of AM1A4N-cyclosporine into bile (AM1A4NCSteb)
   H2O [cytosol] + ATP [cytosol] + AM1A4N (cyclosporine) [cytosol] -> H+ [cytosol] + ADP [cytosol] + Orthophosphate [cytosol] + AM1A4N (cyclosporine) [extracellular space]
   Evidence: PMID 1788988, 8361996, 8595701, 3276417, 9626758
   Note: No transport protein has been identified. Hepatic ABCB1 transporter is inhibited by cyclosporine. In rat studies,  Cyclosporine A entered hepatocytes by passive diffusion ; was secreted by p-glycoprotein (PMID: 9626758).

257. demethylation of AM1c9 to AM1c4N9 in hepatocytes (alternative mechanism) (AM1C4N9CShc)
   H+ + S-Adenosyl-L-Homocysteine + AM1c9 (cyclosporine) -> S-Adenosyl-L-Methionine + AM1c4N9 (cyclosporine)  (cytosol)
   Evidence: PMID 8595701, 8361996
   Note: Alternative mechanism for formation of AM1c4N9 metabolite of cyclosporine, based on in vitro studies using human liver microsomes. One proton added to reactant side for element & charge balance.

258. efflux of AM1c4N9-cyclosporine into bile (AM1C4N9CSteb)
   H2O [cytosol] + ATP [cytosol] + AM1c4N9 (cyclosporine) [cytosol] -> H+ [cytosol] + ADP [cytosol] + Orthophosphate [cytosol] + AM1c4N9 (cyclosporine) [extracellular space]
   Evidence: PMID 1788988, 8361996, 8595701, 3276417, 9626758
   Note: No transport protein has been identified. Hepatic ABCB1 transporter is inhibited by cyclosporine. In rat studies,  Cyclosporine A entered hepatocytes by passive diffusion ; was secreted by p-glycoprotein (PMID: 9626758).

259. demethylation of AM9 to AM4N9 in hepatocytes (AM4N9CShc)
   H+ + S-Adenosyl-L-Homocysteine + AM9 (cyclosporine) -> S-Adenosyl-L-Methionine + AM4N9 (cyclosporine)  (cytosol)
   Evidence: PMID 8361996, 2568911, 10503812
   Note: Christians et al. (1991e) proposed a metabolic pathway after metabolism of cyclosporin metabolites with a defined structure by human liver microsomes, identification of the metabolites generated ; further metabolism of these isolated metabolites. 1986). It consists of four main branches originating from metabolites AM l, AM9, AM lc ; AM4N of which AM 1, AM9 ; AM4N are considered to be first generation metabolites, originating directly from cyclosporin. One proton added to reactant side for element & charge balance.

260. efflux of AM4N9-cyclosporine into hepatic vein (AM4N9CStev)
   AM4N9 (cyclosporine) [cytosol] <-> AM4N9 (cyclosporine) [extracellular space]
   Evidence: PMID 8361996, 8595701, 3276417, 1788988, 9626758
   Note: No transport protein has been identified. Hepatic ABCB1 transporter is inhibited by cyclosporine. In rat studies,  Cyclosporine A entered hepatocytes by passive diffusion ; was secreted by p-glycoprotein (PMID: 9626758).

261. efflux of AM4N9-cyclosporine into bile (AM4NC9CSteb)
   H2O [cytosol] + ATP [cytosol] + AM4N9 (cyclosporine) [cytosol] -> H+ [cytosol] + ADP [cytosol] + Orthophosphate [cytosol] + AM4N9 (cyclosporine) [extracellular space]
   Evidence: PMID 8361996, 8595701, 3276417, 1788988, 9626758
   Note: No transport protein has been identified. Hepatic ABCB1 transporter is inhibited by cyclosporine. In rat studies,  Cyclosporine A entered hepatocytes by passive diffusion ; was secreted by p-glycoprotein (PMID: 9626758).

262. AM4N9CSitr
   AM4N9 (cyclosporine) [endoplasmic reticulum] <-> AM4N9 (cyclosporine) [cytosol]

263. demethylation of cyclosporine to AM4N in hepatocytes (AM4NCShr)
   H+ + S-Adenosyl-L-Homocysteine + cyclosporine -> S-Adenosyl-L-Methionine + AM4N (cyclosporine)  (cytosol)
   Evidence: PMID 8361996, 2568911, 10503812
   Note: Christians et al. (1991e) proposed a metabolic pathway after metabolism of cyclosporin metabolites with a defined structure by human liver microsomes, identification of the metabolites generated ; further metabolism of these isolated metabolites. 1986). It consists of four main branches originating from metabolites AM l, AM9, AM lc ; AM4N of which AM 1, AM9 ; AM4N are considered to be first generation metabolites, originating directly from cyclosporin. One proton added to reactant side for element & charge balance.

264. efflux of AM4N-cyclosporine into bile (AM4NCSteb)
   H2O [cytosol] + ATP [cytosol] + AM4N (cyclosporine) [cytosol] -> H+ [cytosol] + ADP [cytosol] + Orthophosphate [cytosol] + AM4N (cyclosporine) [extracellular space]
   Evidence: PMID 8361996, 8595701, 3276417, 1788988, 9626758
   Note: No transport protein has been identified. Hepatic ABCB1 transporter is inhibited by cyclosporine. In rat studies,  Cyclosporine A entered hepatocytes by passive diffusion ; was secreted by p-glycoprotein (PMID: 9626758).

265. efflux of AM4N (cyclosporine) into portal blood (AM4NCStep)
   AM4N (cyclosporine) [cytosol] <-> AM4N (cyclosporine) [extracellular space]
   Evidence: PMID 8849485, 1389941, 8361996, 8595701
   Note: No transporter identified, reaction added based on physiological evidence. The following metabolites were generated by human small intestinal microsomes: AM1, AM9, AM4N, AM1A, ; AM1AL. The metabolite pattern was similar to that after metabolism by liver microsomes.

266. AM4NCSitr
   AM4N (cyclosporine) [cytosol] <-> AM4N (cyclosporine) [endoplasmic reticulum]

267. oxidation of AM4N to AM4N9 in hepatocytes (AM4N9CShr)
   Oxygen + H+ + NADPH + AM4N (cyclosporine) -> H2O + NADP+ + AM4N9 (cyclosporine)  (endoplasmic reticulum)
   Evidence: PMID 8361996, 2568911, 10503812
   Note: Christians et al. (1991e) proposed a metabolic pathway after metabolism of cyclosporin metabolites with a defined structure by human liver microsomes, identification of the metabolites generated ; further metabolism of these isolated metabolites. 1986). It consists of four main branches originating from metabolites AM l, AM9, AM lc ; AM4N of which AM 1, AM9 ; AM4N are considered to be first generation metabolites, originating directly from cyclosporin.

268. de-lactonization of cerivastatin-M31 to cerivastatin-M23 in hepatocytes (DELACCRVSM23hc)
   H2O + H+ + S-Adenosyl-L-Homocysteine + cerivastatin-M31 -> S-Adenosyl-L-Methionine + cerivastatin-M23  (cytosol)
   Evidence: PMID 9172950, 11950779, 15801541
   Note: glucuronidation is a mjor pathway for inter-conversion of free acid form ; lactone forms, ; subsequent elimination of the drug. CH3 in product not accounted for, hence, methyl group acceptor (SAH) ; donor (SAM) added for element & charge balance.

269. efflux of cerivastatin-M23 into bile (CRVSM23teb)
   H2O [cytosol] + ATP [cytosol] + cerivastatin-M23 [cytosol] -> H+ [cytosol] + ADP [cytosol] + Orthophosphate [cytosol] + cerivastatin-M23 [extracellular space]
   Genes: ABCG2
   Note: ABCG2 localized at the caanlicular side of hepatocytes, acts as an efflux transporter of cerivastatin.

270. exit of cerivastatin-M23 into hepatic vein (CRVSM23tev)
   cerivastatin-M23 [cytosol] <-> cerivastatin-M23 [extracellular space]
   Evidence: PMID 10976657
   Note: both urinary ; biliary routes of elimination of the degradative metabolites of cerivastatin has been shown.

271. exit of des-isoproylpropionic-acid-fluvastatin into hepatic vein (PROFVStev)
   des-isoproylpropionic-acid-fluvastatin [cytosol] <-> des-isoproylpropionic-acid-fluvastatin [extracellular space]
   Evidence: PMID 8104114, 11368292
   Note: not detetcted in urine but found in plasma. Minor amounts of the conjugates of 5- ; 6-hydroxy-fluvastatin as well as the 4,5pentanoic acid derivative, the threo-isomer ; the trans-lactone of fluvastatin were detected in plasma.

272. efflux of sulphate-conjugate-3-methoxy-acetaminophen into hepatic vein (S3MEACMPtev)
   H2O [cytosol] + ATP [cytosol] + sulphate-conjugate-3-methoxy-acetaminophen [cytosol] -> H+ [cytosol] + ADP [cytosol] + Orthophosphate [cytosol] + sulphate-conjugate-3-methoxy-acetaminophen [extracellular space]
   Evidence: PMID 1026559, 11215692
   Note: The urinary metabolites after a therapeutic dose of paracetamol were identified as free paracetamol, paracetamol sulphate, 3-hydroxy-paracetamol-3-sulphate, 3-methoxy-paracetamol sulphate, paracetamol glucuronide, 3-methoxy-paracetamol glucuronide, paracetamol 3-cysteine conjugate ; paracetamol 3-mercapturate.

273. 3MEACMPitr
   3-methoxy-acetaminophen [cytosol] <-> 3-methoxy-acetaminophen [endoplasmic reticulum]

274. exit of cerivastatin-M1 into hepatic vein (CRVS1tev)
   cerivastatin-M1 [cytosol] <-> cerivastatin-M1 [extracellular space]
   Evidence: PMID 10976657
   Note: both urinary ; biliary routes of elimination of the degradative metabolites of cerivastatin has been shown.

275. efflux of cerivastatin-M1 into bile (CRVSM1teb)
   H2O [cytosol] + ATP [cytosol] + cerivastatin-M1 [cytosol] -> H+ [cytosol] + ADP [cytosol] + Orthophosphate [cytosol] + cerivastatin-M1 [extracellular space]
   Genes: ABCG2
   Note: ABCG2 localized at the caanlicular side of hepatocytes, acts as an efflux transporter of cerivastatin.

276. hydroxylation of cerivastatin-M1 to M24 in hepatocytes (CRVS1M24hc), EC 1.14.14.1, 1.14.13.-
   Oxygen + H+ + NADPH + cerivastatin-M1 -> H2O + NADP+ + cerivastatin-M24  (endoplasmic reticulum)
   Genes: CYP2C8 or CYP3A4
   Evidence: PMID 10976657, 12433802, 9172950, 20739906, 9804052, 11129127
   Note: M-24 results from the combination of both reactions as a secondary minor metabolite that is not detectable in human plasma. The HMG-CoA reductase inhibitory activity of the metabolites M-1, M-23 ; M-24 is similar to that of the parent drug, ; contributes 20 to 25%of totalHMG-CoAreductase inhibitory activity in plasma.

277. glucuronidation of cerivastatin-M1 (CVM1GLUChc), EC 2.4.1.17
   Uridine-5'-Diphosphate-Glucuronate + cerivastatin-M1 -> H+ + Uridine Diphosphate + cerivastatin-M1-glucuronide  (endoplasmic reticulum)
   Genes: UGT1A1 or UGT1A3
   Evidence: PMID 9172950, 11950779, 15801541
   Note: glucuronidation is a mjor pathway for inter-conversion of free acid form ; lactone forms, ; subsequent elimination of the drug. One proton added to product side for element & charge balance.

278. beta-glucuronidase of cerivastatin-M1-glucuronide to M1 form (CRVSM1hr), EC 3.2.1.31
   H2O + cerivastatin-M1-glucuronide -> D-Glucuronate + cerivastatin-M1  (endoplasmic reticulum)
   Genes: GUSB
   Evidence: PMID 9172950, 11950779, 15801541
   Note: glucuronidation is a mjor pathway for inter-conversion of free acid form ; lactone forms, ; subsequent elimination of the drug.

279. hydroxylation of cerivastatin to M23 in hepatocytes (CRVSM23hc), EC 1.14.14.1
   Oxygen + H+ + NADPH + cerivastatin -> H2O + NADP+ + cerivastatin-M23  (endoplasmic reticulum)
   Genes: CYP2C8
   Evidence: PMID 12433802, 9172950, 10976657, 20739906, 9804052, 11129127
   Note: The formation of M-23 was predominantly mediated by CYP2C8, whereas both CYP2C8 ; CYP3A4 catalyzed the formation of M-1. The HMG-CoA reductase inhibitory activity of the metabolites M-1, M-23 ; M-24 is similar to that of the parent drug, ; contributes 20 to 25%of totalHMG-CoAreductase inhibitory activity in plasma.

280. glucuronidation of cerivastatin-M23 (CVM23GLUChc), EC 2.4.1.17
   Uridine-5'-Diphosphate-Glucuronate + cerivastatin-M23 -> H+ + Uridine Diphosphate + cerivastatin-M23-glucuronide  (endoplasmic reticulum)
   Genes: UGT1A1 or UGT1A3
   Evidence: PMID 9172950, 11950779, 15801541
   Note: glucuronidation is a mjor pathway for inter-conversion of free acid form ; lactone forms, ; subsequent elimination of the drug. One proton added to product side for element & charge balance.

281. beta-glucuronidase of cerivastatin-M23-glucuronide to M23 form (CRVSM23hr), EC 3.2.1.31
   H2O + cerivastatin-M23-glucuronide -> D-Glucuronate + cerivastatin-M23  (endoplasmic reticulum)
   Genes: GUSB
   Evidence: PMID 9172950, 11950779, 15801541
   Note: glucuronidation is a mjor pathway for inter-conversion of free acid form ; lactone forms, ; subsequent elimination of the drug.

282. uptake of fluvastatin by enterocytes (FVStu)
   Bicarbonate [cytosol] + fluvastatin [extracellular space] <-> Bicarbonate [extracellular space] + fluvastatin [cytosol]
   Genes: SLCO2B1
   Note: OATP2B1 located at the apical surface of enterocytes of teh small intestine, aids in uptake of fluvastatin

283. efflux of fluvastatin into bile for excretion into faeces (FVSteb)
   H2O [cytosol] + ATP [cytosol] + fluvastatin [cytosol] -> H+ [cytosol] + ADP [cytosol] + Orthophosphate [cytosol] + fluvastatin [extracellular space]
   Evidence: PMID 16046661, 16026004, 11368292
   Note: ABCC2 does not transport fluvastatin in hepatocytes (PMID: 16046661). Caco2 cells carry out the efflux of fluvastatin at the apical surface by ABCC2 (PMID: 16026004). Precise hepatocyte biliary efflux transporter not ellucidated, but involves active mechanisms as shwon in rats. 2% of oral dose recovered unchanged in faeces.

284. efflux of fluvastatin from enterocytes into portal blood (FVStep)
   fluvastatin [cytosol] <-> fluvastatin [extracellular space]
   Evidence: PMID 11368292
   Note: Dissolution of fluvastatin along the gastrointestinal tract is rapid because of its high water solubility ; intestinal permeability. Fluvastatin efflux transporter are not identified. This reaction has been added based on physiological evidence.

285. threo isomer formation of fluvastatin (THRFVShc)
   fluvastatin -> threo-isomer of fluvastain  (cytosol)
   Evidence: PMID 8104114
   Note: enzyme not known. Detected in plasma, in very minor proportions, at later time periods.

286. exit of threo-isomer of fluvastain into hepatic vein for excretion in urine (THRFVStev)
   threo-isomer of fluvastain [cytosol] <-> threo-isomer of fluvastain [extracellular space]
   Evidence: PMID 8104114, 11368292
   Note: Minor amounts of the conjugates of 5- ; 6-hydroxy-fluvastatin as well as the 4,5pentanoic acid derivative, the threo-isomer ; the trans-lactone of fluvastatin were detected in plasma.

287. FVSitx
   fluvastatin [cytosol] <-> fluvastatin [peroxisome]

288. formation of deoxy-fluvastatin-dinor (DEOXFVShc), EC 1.3.3.6, 4.2.1.17, 1.1.1.35, 2.3.1.16
   NAD+ + CoA + H2O + fluvastatin -> H+ + NADH + Acetyl Coenzyme A + Hydrogen Peroxide + deoxy-fluvastatin-dinor  (peroxisome)
   Genes: ACOX1 or EHHADH or HSD17B4 or ACAA1
   Evidence: PMID 9804052, 8104114
   Note: probabaly beta-oxidation (as reaction involves loss of carbon atoms). The pathways of metabolism of FV In humans were : 1) hydroxylation at the 5- ; 6-positions of the Indole ring, 2) loss of the 1-isopropyl group, 3) i-oxldatIon, 4) lactone formation, 5) formation of the threo-isomer, ; 6) conjugatIon with eithr glucuronic acid or sulfate. Fluvastatin is almost completely metabolized in the liver by hydroxylation, N-dealkylation, ; beta-oxidation (Dain et al., 1993) before fecal excretion (> 90%) (Tse et al., 1992). One oxygen added to product side for element balance.

289. DEOXFVSitx
   deoxy-fluvastatin-dinor [cytosol] <-> deoxy-fluvastatin-dinor [peroxisome]

290. FVSCOAhc
   ATP + CoA + fluvastatin -> AMP + Diphosphate + fluvastatin-CoA form  (cytosol)

291. FVSCOAitx
   fluvastatin-CoA form [cytosol] <-> fluvastatin-CoA form [peroxisome]

292. beta oxidation (4 cycles) & CYP oxidation of fluvastatin-CoA to des-isoproylpropionic-acid-fluvastatin-CoA in hepatocytes (PROFVSCOAhc), EC 1.3.3.6, 4.2.1.17, 1.1.1.35, 2.3.1.16, 1.14.13.-
   4 NAD+ + 4 CoA + 2 Oxygen + NADPH + fluvastatin-CoA form -> 4 H+ + 4 NADH + 4 Acetyl Coenzyme A + 2 Hydrogen Peroxide + 2 H2O + NADP+ + des-isoproylpropionic-acid-fluvastatin-CoA  (peroxisome)
   Genes: ACOX1 or EHHADH or HSD17B4 or ACAA1 or CYP2C9
   Evidence: PMID 9804052, 8104114
   Note: The pathways of metabolism of FV In humans were : 1) hydroxylation at the 5- ; 6-positions of the Indole ring, 2) loss of the 1-isopropyl group, 3) i-oxldatIon, 4) lactone formation, 5) formation of the threo-isomer, ; 6) conjugatIon with eithr glucuronic acid or sulfate. Fluvastatin is almost completely metabolized in the liver by hydroxylation, N-dealkylation, ; beta-oxidation (Dain et al., 1993) before fecal excretion (> 90%) (Tse et al., 1992).

293. PROFVSCOAitx
   des-isoproylpropionic-acid-fluvastatin-CoA [peroxisome] <-> des-isoproylpropionic-acid-fluvastatin-CoA [cytosol]

294. FVSitr
   fluvastatin [cytosol] <-> fluvastatin [endoplasmic reticulum]

295. oxidation of fluvastatin to 5-hydroxy-fluvastatin in hepatocytes (5OHFVShc), EC 1.14.13.-, 1.14.14.1
   Oxygen + H+ + NADPH + fluvastatin -> H2O + NADP+ + 5-hydroxy-fluvastatin  (endoplasmic reticulum)
   Genes: CYP2C9 or CYP3A4 or CYP2C8 or CYP2D6
   Evidence: PMID 10064574, 11368292, 8104114, 9804052
   Note: In vitro metabolism studies, using human liver microsomal preparations, have demonstrated that fluvastatin is metabolised to 3 primary metabolites, 5-hydroxy-fluvastatin, 6-hydroxy-fluvastatin ; N-desisopropyl-fluvastatin. Main enzymes involved are CYP2C9, CYP3A4, ; CYP2C8. The most relevant enzyme for in vivo metabolic clearance of fluvastatin is predicted to be CYP2C9, because it is the only one forming all three metabolites found in vivo.

296. glucuronidation of 5-hydroxy-fluvastatin (5OHFVSGLUhc)
   Uridine-5'-Diphosphate-Glucuronate + 5-hydroxy-fluvastatin -> H+ + Uridine Diphosphate + 5-hydroxy-fluvastatin-glucuronide  (endoplasmic reticulum)
   Evidence: PMID 8104114
   Note: glucuronidated derivatives of 5-OH-fluvastatin, 6-OH-fluvastatin, & des-isopropyl-dihydro-fluvastatin-tetranor detected in plasma. One proton added to the product side for element & charge balancing.

297. 5OHFVSGLUitr
   5-hydroxy-fluvastatin-glucuronide [cytosol] <-> 5-hydroxy-fluvastatin-glucuronide [endoplasmic reticulum]

298. glucuronidation of 6-hydroxy-fluvastatin (6OHFVSGLUhc)
   Uridine-5'-Diphosphate-Glucuronate + 5-hydroxy-fluvastatin -> H+ + Uridine Diphosphate + 6-hydroxy-fluvastatin-glucuronide  (endoplasmic reticulum)
   Evidence: PMID 8104114
   Note: glucuronidated derivatives of 5-OH-fluvastatin, 6-OH-fluvastatin, & des-isopropyl-dihydro-fluvastatin-tetranor detected in plasma. One proton added to the product side for element & charge balancing.

299. 6OHFVSGLUitr
   6-hydroxy-fluvastatin-glucuronide [cytosol] <-> 6-hydroxy-fluvastatin-glucuronide [endoplasmic reticulum]

300. 5OHFVSitr
   5-hydroxy-fluvastatin [endoplasmic reticulum] <-> 5-hydroxy-fluvastatin [cytosol]

301. efflux of 5-hydroxy-fluvastatin into bile for excretion into faeces (5OHFVSteb)
   H2O [cytosol] + ATP [cytosol] + 5-hydroxy-fluvastatin [cytosol] -> H+ [cytosol] + ADP [cytosol] + Orthophosphate [cytosol] + 5-hydroxy-fluvastatin [extracellular space]
   Evidence: PMID 16046661, 16026004, 11368292
   Note: exact ABC transporter not known, but active transport is involved. Biliary transport system involves ATP dependant transporters. Fluvastatin ; its major metabolites are eliminated  primarily via the bile ; recovered in the faeces, with 92  10% of a 10mg oral radiolabelled fluvastatin dose being excreted in the faeces ; 4.9  1.6% in the urine. The predominant metabolites detected in the faeces after single ; multiple oral doses were 5-hydroxy-fluvastatin, 6-hydroxy-fluvastatin ; des-isopropyl-fluvastatin.

302. oxidation of fluvastatin to 6-hydroxy-fluvastatin in hepatocytes (6OHFVShc), EC 1.14.13.-
   Oxygen + H+ + NADPH + fluvastatin -> H2O + NADP+ + 6-hydroxy-fluvastatin  (endoplasmic reticulum)
   Genes: CYP2C9
   Evidence: PMID 10064574, 11368292, 8104114, 9804052
   Note: In vitro metabolism studies, using human liver microsomal preparations, have demonstrated that fluvastatin is metabolised to 3 primary metabolites, 5-hydroxy-fluvastatin, 6-hydroxy-fluvastatin ; N-desisopropyl-fluvastatin. Main enzymes involved are CYP2C9, CYP3A4, ; CYP2C8. The most relevant enzyme for in vivo metabolic clearance of fluvastatin is predicted to be CYP2C9, because it is the only one forming all three metabolites found in vivo.

303. 6OHFVSitr
   6-hydroxy-fluvastatin [cytosol] <-> 6-hydroxy-fluvastatin [endoplasmic reticulum]

304. glucuronidation of fluvastatin (FVSGLUChc)
   Uridine-5'-Diphosphate-Glucuronate + fluvastatin -> H+ + Uridine Diphosphate + fluvstatin-glucuronide  (endoplasmic reticulum)
   Evidence: PMID 15801541, 11950779, 8104114
   Note: glucuronidation has been described for simvastatin, atorvastatin & cerivastatin (PMID: 11950779). Glucuronidated metabolites have been identified for fluvastatin in urine. Glucuronidation is an important intermediate step in conversion of acid to lactone formation. One proton added to product side for element & charge balancing.

305. spontaneous conversion of glucuronide to trans-lactone-fluvastatin in hepatocytes (TLACFVShc)
   fluvstatin-glucuronide -> D-Glucuronate + trans-lactone-fluvastatin  (endoplasmic reticulum)
   Evidence: PMID 15801541, 11950779, 8104114
   Note: glucuronidation has been described for simvastatin, atorvastatin & cerivastatin (PMID: 11950779). Glucuronidated metabolites have been identified for fluvastatin in urine. Glucuronidation is an important intermediate step in conversion of acid to lactone formation.

306. hydrolysis of lactone to fluvastatin in hepatocytes (FVShc)
   H2O + trans-lactone-fluvastatin -> fluvastatin  (endoplasmic reticulum)
   Evidence: PMID 15801541, 11950779, 8104114
   Note: glucuronidation has been described for simvastatin, atorvastatin & cerivastatin (PMID: 11950779). Glucuronidated metabolites have been identified for fluvastatin in urine. Glucuronidation is an important intermediate step in conversion of acid to lactone formation.

307. TLACFVSitr
   trans-lactone-fluvastatin [endoplasmic reticulum] <-> trans-lactone-fluvastatin [cytosol]

308. exit of trans-lactone-fluvastatin into hepatic vein for excretion in urine (TLACFVStev)
   trans-lactone-fluvastatin [cytosol] <-> trans-lactone-fluvastatin [extracellular space]
   Evidence: PMID 8104114, 11368292
   Note: Minor amounts of the conjugates of 5- ; 6-hydroxy-fluvastatin as well as the 4,5pentanoic acid derivative, the threo-isomer ; the trans-lactone of fluvastatin were detected in plasma.

309. uptake of pitavastatin by enterocytes (PTVSTtu)
   Bicarbonate [cytosol] + pitavastatin [extracellular space] <-> Bicarbonate [extracellular space] + pitavastatin [cytosol]
   Genes: SLCO1A2 or SLCO2B1
   Note: OATP1A2 & OATP2B1 are involved in uptake of pitavastatin by enterocytes.

310. uptake of pravastatin by enterocytes (PVSOATPtu)
   Bicarbonate [cytosol] + pravastatin [extracellular space] <-> Bicarbonate [extracellular space] + pravastatin [cytosol]
   Genes: SLCO2B1
   Evidence: PMID 12724351
   Note: The present study clarified by immunohistochemical analysis that in human small intestine, OATP-B is localized at the apical membrane of enterocytes. These observations strongly suggested that OATP-B is involved in the intestinal apical membrane transport of pravastatin. The Km value of pravastatin uptake by the membrane vesicles at pH 5.5 (15.2 mM) (Tamai et al., 1995a) was similar to IC50 value of pravastatin for the uptake of estrone-3-sulfate by OATP-B.

311. uptake of rosuvastatin by enterocytes (RSVtu)
   Bicarbonate [cytosol] + rosuvastatin [extracellular space] <-> Bicarbonate [extracellular space] + rosuvastatin [cytosol]
   Genes: SLCO1A2 or SLCO2B1
   Note: OATP1A2 & OATP2B1 are involved in uptake of rosuvastatin by enterocytes.

312. uptake of simvastatin by hepatocytes (SMVthep)
   Bicarbonate [cytosol] + simvastatin lactone form [extracellular space] <-> Bicarbonate [extracellular space] + simvastatin lactone form [cytosol]
   Genes: SLCO1B1
   Evidence: PMID 21245207, 19785645, 21942630, 21436344, 9334206
   Note: precise transport mechanism of human OATPs have not been elucidated, although, in rats bicarbonate exchange has been shown in vitro experiments (PMID: 9334206), however, suggested to be organic anion antiporter, with bicarbonate ; statins (Russel, F. G. M. (2010). Transporters: Importance in Drug Absorption, Distribution, ; Removal, Enzyme- ; Transporter-Based Drug-Drug Interactions. K. S. Pang, A. D. Rodrigues ; R. M. Peter, Springer New York: 27-49.). OATP1B1 has been found to be epressed in many tissues at the m-RNA level, but only liver has protein level expression. Simvastatin is a substr

313. efflux of simvastatin by P-gp from the enterocytes into lumen (SMVtu), EC 3.6.3.44
   H2O [cytosol] + ATP [cytosol] + simvastatin lactone form [cytosol] -> H+ [cytosol] + ADP [cytosol] + Orthophosphate [cytosol] + simvastatin lactone form [extracellular space]
   Genes: ABCB1
   Evidence: PMID 15616150
   Note: Bogman et al. (2001) confirmed that simvastatin, lovastatin, ; atorvastatin were P-glycoprotein inhibitors, whereas pravastatin was not. The lactone form of all three statins (i.e., atorvastatin, lovastatin, ; simvastatin) exhibited more potent P-glycoprotein inhibition compared with their corresponding acid forms. The IC50 values were similar among the three lactones ; up to 10-fold lower compared with their acid form. Pravastatin (acid form only), although much more hydrophilic compared with other three statins in the acid form, showed similar weak inhibition.

314. uptake of simvastatin by enterocytes (SMVtv)
   simvastatin lactone form [extracellular space] <-> simvastatin lactone form [cytosol]
   Evidence: PMID 16714062
   Note: all statins currently in market are well absorbed from the intestine. Simvastatin ; lovastatin are lipophylic, cross cell membrane by passive diffusion.